Peptidoglycan biosynthesis in Bacteroides fluxus YIT 12057
Subsystem of 763034.3 (emmamglass/ProbioticsAndWomensHealth), a genome-scale metabolic model of Bacteroides fluxus YIT 12057. It holds 6 reactions and 10 genes.
The model file names no subsystems; reactions are grouped by the subsystem or pathway that their identifiers have in BiGG, VMH, KEGG or MetaCyc, so a group may be only a fragment of its pathway.
Identifiers like kim:G3T16_04170 are KEGG genes, often of other species, which seem to stand in for this genome's matching genes.

- UDP-N-acetylmuramoyl-L-alanyl-D-glutamyl-L-lysine + ATP + Ala-Ala <=> UDP-N-acetylmuramoyl-L-alanyl-D-glutamyl-L-lysyl-D-alanyl-D-alanine + ADP + Phosphate + H+ in the cytosol. Udp-N-Acetylmuramoyl-L-Alanyl-D-Glutamyl-L-Lysine:Alanyl-D-Alanine Ligase (Adp-Forming) (EC 6.3.2.10), encoded by kim:G3T16_04170 or hmo:HM1_1592 or bhf:C3V43_11010.
- Bactoprenyl diphosphate + H2O => Phosphate + 2 H+ + Undecaprenylphosphate in the cytosol. Undecaprenyl-diphosphate phosphohydrolase (EC 3.6.1.27), encoded by psed:DM292_00360 or boa:Bovatus_03295 or cpl:Cp3995_2019 or bhl:Bache_3038.
- UDPMurAc(oyl-L-Ala-D-gamma-Glu-L-Lys-D-Ala-D-Ala) + Undecaprenylphosphate <=> MurAc(oyl-L-Ala-D-gamma-Glu-L-Lys-D-Ala-D-Ala)-diphospho- undecaprenol + UMP in the cytosol. Udpmurac(Oyl-L-Ala-D-Gamma-Glu-L-Lys-D-Ala-D-Ala):Undecaprenyl-Phosphate Phospho-N-Acetylmuramoyl-Pentapeptide-Transferase (EC 2.7.8.13), encoded by bhl:Bache_0480.
- Undecaprenylphosphate + UDP-N-acetylmuramoyl-L-alanyl-D-glutamyl-6-carboxy-L-lysyl-D-alanyl- D-alanine <=> UMP + Undecaprenyl-diphospho-N-acetylmuramoyl-L-alanyl-D-glutamyl-meso-2-6-diaminopimeloyl-D-alanyl-D-alanine in the cytosol. Udp-N-Acetylmuramoyl-L-Alanyl-Gamma-D-Glutamyl-Meso-2,6-Diaminopimeloyl-D-Alanyl-D-Alanine:Undecaprenyl-Phosphate Phospho-N-Acetylmuramoyl-Pentapeptide-Transferase (EC 2.7.8.13), encoded by bhl:Bache_0480.
- Undecaprenyl-diphospho-N-acetylmuramoyl-L-alanyl-D-glutamyl-meso-2-6-diaminopimeloyl-D-alanyl-D-alanine + UDP-N-acetylglucosamine <=> Undecaprenyl-diphospho-N-acetylmuramoyl--N-acetylglucosamine-L-ala-D-glu-meso-2-6-diaminopimeloyl-D-ala-D-ala + UDP in the cytosol. Udp-N-Acetyl-D-Glucosamine:Undecaprenyl-Diphospho-N-Acetylmuramoyl-L-Alanyl-Gamma-D-Glutamyl-Meso-2,6-Diaminopimeloyl-D-Alanyl-D-Alanine 4-Beta-N-Acetylglucosaminlytransferase (EC 2.4.1.227), encoded by bun:Bun01g_04480 or lxy:O159_16300.
- MurAc(oyl-L-Ala-D-gamma-Glu-L-Lys-D-Ala-D-Ala)-diphospho- undecaprenol + UDP-N-acetylglucosamine <=> Undecaprenyl-diphospho-N-acetylmuramoyl-(N-acetylglucosamine)-L-alanyl-gamma-D-glutamyl-L-lysyl-D-alanyl-D-alanine + UDP in the cytosol. Udp-N-Acetyl-D-Glucosamine:N-Acetyl-Alpha-D-Muramyl(Oyl-L-Ala-Gamma-D-Glu-L-Lys-D-Ala-D-Ala)-Diphosphoundecaprenol 4-Beta-N-Acetylglucosaminlytransferase (EC 2.4.1.227), encoded by bun:Bun01g_04480 or lxy:O159_16300.